Exchange/demand reaction in Campylobacter coli 1891
Subsystem of AGORA2 Campylobacter coli 1891, a genome-scale metabolic model of Campylobacter coli 1891, version 2.01. It holds 129 reactions and 100 genes.

reaction | equation | compartment | EC | gene rule | PMID
Demand for ATP, Cytosolic | ATP + H2O -> ADP + H+ + phosphate | cytosol | - | - | -
DNA replication | -> DNA replication | cytosol | - | (CCO54_RS01395 or WP_002804945.1) and unknown genes and (FOC43_RS02270 [WP_002777084.1] or CCO54_RS02495) and unknown gene and (CCO54_RS00900 or gyrA [WP_002779062.1]) and CCO54_RS07700 and CCO54_RS04750 and unknown genes and FOC43_RS07030 [WP_002779410.1] and unknown gene and (WP_002799925.1 or CCO54_RS04255) and CCO54_RS04265 and CCO54_RS07510 and CCO54_RS06030 and unknown gene and CCO54_RS04260 and (topA [WP_002789823.1] or CCO54_RS05800) and unknown genes | -
Protein biosynthesis | -> Protein biosynthesis | cytosol | - | CCO54_RS07660 and CCO54_RS00480 and CCO54_RS06885 and CCO54_RS06195 and CCO54_RS02490 and CCO54_RS02500 and CCO54_RS00570 and CCO54_RS00575 and CCO54_RS03405 and CCO54_RS00700 and CCO54_RS04410 and CCO54_RS03455 and CCO54_RS02035 and CCO54_RS05750 and CCO54_RS03785 and CCO54_RS04445 and CCO54_RS02545 and CCO54_RS02630 and CCO54_RS04020 and CCO54_RS04815 and CCO54_RS02070 and CCO54_RS07630 and CCO54_RS05780 and CCO54_RS03450 and CCO54_RS04915 and CCO54_RS07360 and CCO54_RS04450 and CCO54_RS04965 and CCO54_RS05775 and CCO54_RS04580 and CCO54_RS02715 and (CCO54_RS01745 or fmt [WP_002779405.1]) and CCO54_RS05755 and CCO54_RS06615 and CCO54_RS04415 and CCO54_RS04435 and CCO54_RS05785 and CCO54_RS00555 and unknown gene and CCO54_RS04440 and CCO54_RS04425 and CCO54_RS02245 and unknown gene and CCO54_RS07255 and CCO54_RS04575 and unknown gene and CCO54_RS04420 and CCO54_RS06085 and CCO54_RS04395 and CCO54_RS07185 and CCO54_RS06090 and CCO54_RS03050 and CCO54_RS02065 and CCO54_RS00580 and CCO54_RS05765 and CCO54_RS02060 and CCO54_RS00565 and CCO54_RS05760 and CCO54_RS04430 and CCO54_RS07680 and unknown gene and CCO54_RS05640 and CCO54_RS04405 and unknown gene and CCO54_RS05770 and CCO54_RS02395 and CCO54_RS04400 and CCO54_RS02755 and CCO54_RS03390 and CCO54_RS06610 and CCO54_RS07455 and CCO54_RS00180 and CCO54_RS05500 and unknown gene and CCO54_RS01060 and CCO54_RS03710 and CCO54_RS02790 | -
RNA transcription | -> RNA transcription | cytosol | - | CCO54_RS02080 and unknown gene and CCO54_RS07675 and CCO54_RS02075 and unknown genes and (CCO54_RS02795 or rnpA [WP_002776865.1]) and unknown gene and CCO54_RS00430 and CCO54_RS00560 and CCO54_RS06870 and (CCO54_RS01410 or rnc [WP_002778874.1]) and CCO54_RS04525 | -
Boundary reactions, cytosol, leaves the system: 5-Methylthio-D-ribose; S-Adenosyl-4-methylthio-2-oxobutanoate; Sodium; Biotin; 5-Deoxyadenosine; KDO(2)-lipid IV(A) with laurate.
Boundary reactions, cytosol, both ways: 4,5-dihydroxy-2,3-pentanedione; Produced biomass; Sulfur.
Boundary reactions, extracellular space, both ways: (S)-propane-1,2-diol; meso-2,6-Diaminoheptanedioate; 2-Demethylmenaquinone 8; 7-Aminoclonazepam; chenodeoxycholate; Acetate; Adenine; 2-Oxoglutarate; L-alanyl-L-aspartate; L-alanyl-L-glutamine; L-alanyl-L-glutamate; L-alanylglycine; L-alanyl-L-histidine; L-alanyl-L-leucine; L-alanyl-L-threonine; 7-Amino Nitrozepam; L-arginine; L-asparagine; arsenite; arsenate; L-aspartate; Biotin; benzoate; Benzamide; calcium(2+); Cadmium; L-cysteinylglycine; Chloramphenicol; Cholate; Chloride; Carbon dioxide; Co2+; Cu2+; L-cysteine; Clonazepam; deoxycholic acid; laurate; glycochenodeoxycholate; Dimethyl sulfide; Dimethyl sulfoxide; Fe2+; Fe3+; Ferrichrome; L-fucose; Fumarate; D-Galactose; glycolaldehyde; glycocholate; D-glucose; L-glutamine; L-glutamate; Glycine; Glycyl-L-asparagine; Glycyl-L-aspartate; Gly-Cys; Glycyl-L-glutamine; Glycyl-L-glutamate; Glycylleucine; Glycyl-L-methionine; Glycylphenylalanine; Glycylproline; Glycyl-L-tyrosine; proton; Water; Hydrogen sulfide; Hg2+; L-isoleucine; potassium; D-lactate; L-lactate; L-leucine; L-malate; methanol; D-Methionine; L-methionine; L-methionyl-L-alanine; L-methionine-R-sulfoxide; L-Methionine Sulfoxide; magnesium; Mn2+; Menaquinone 8; Sodium; Nicotinate; Nicotinamide; Nitrosochloramphenicol; Ammonium; NMN; Nitrite; Nitrate; Nitrazepam, Benzalin, Neozepam; O2; oxalate(2-); Lead; Protoheme; hydrogenphosphate; Pimelate; (R)-Pantothenate; Propionate; Diphosphate; L-proline; Pyruvate; Riboflavin; L-serine; sulfate; Spermidine; Succinate; Taurine; taurocholate; taurochenodeoxycholate; Taurodeoxycholic acid; Thiamin; trimethylamine; Trimethylamine N-oxide; tetradecanoate (n-C14:0); L-valine; Zinc.